Cardiolipin Biosynthesis CL(a-13:0/a-13:0/i-18:0/i-19:0)[rac] (SMP0541755)

Organism: Bos taurus
Category: Metabolite Pathway / Metabolic
Propagated by homology from SMP0356385

Summary:
Cardiolipin (CL) is an important component of the inner mitochondrial membrane where it constitutes about 20% of the total lipid composition. It is essential for the optimal function of numerous enzymes that are involved in mitochondrial energy metabolism (Wikipedia). Cardiolipin biosynthesis occurs mainly in the mitochondria, but there also exists an alternative synthesis route for CDP-diacylglycerol that takes place in the endoplasmic reticulum. This second route may supplement this pathway. All membrane-localized enzymes are coloured dark green in the image. First, dihydroxyacetone phosphate (or glycerone phosphate) from glycolysis is used by the cytosolic enzyme glycerol-3-phosphate dehydrogenase [NAD(+)] to synthesize sn-glycerol 3-phosphate. Second, the mitochondrial outer membrane enzyme glycerol-3-phosphate acyltransferase esterifies an acyl-group to the sn-1 position of sn-glycerol 3-phosphate to form 1-acyl-sn-glycerol 3-phosphate (lysophosphatidic acid or LPA). Third, the enzyme 1-acyl-sn-glycerol-3-phosphate acyltransferase converts LPA into phosphatidic acid (PA or 1,2-diacyl-sn-glycerol 3-phosphate) by esterifying an acyl-group to the sn-2 position of the glycerol backbone. PA is then transferred to the inner mitochondrial membrane to continue cardiolipin synthesis. Fourth, magnesium-dependent phosphatidate cytidylyltransferase catalyzes the conversion of PA into CDP-diacylglycerol. Fifth, CDP-diacylglycerol--glycerol-3-phosphate 3-phosphatidyltransferase synthesizes phosphatidylglycerophosphate (PGP). Sixth, phosphatidylglycerophosphatase and protein-tyrosine phosphatase dephosphorylates PGP to form phosphatidylglycerol (PG). Last, cardiolipin synthase catalyzes the synthesis of cardiolipin by transferring a phosphatidyl group from a second CDP-diacylglycerol to PG. It requires a divalent metal cation cofactor.

Proteins:
Glycerol-3-phosphate dehydrogenase [NAD(+)], cytoplasmic (GPD1, Q5EA88); Glycerol-3-phosphate dehydrogenase [NAD(+)], cytoplasmic (GPD1, Q2HJE6); Phosphatidate cytidylyltransferase 2 (CDS2, A0JNC1); CDP-diacylglycerol--glycerol-3-phosphate 3-phosphatidyltransferase, mitochondrial (PGS1, Q2KJ28); Glycerol-3-phosphate acyltransferase; 1-Acyl-sn-glycerol-3-phosphate acyltransferase epsilon; Phosphatidylglycerophosphatase and protein-tyrosine phosphatase 1; Cardiolipin synthase

Genes in the diagram:
GPAM, AGPAT4, PTPMT1, CRLS1

Metabolites:
Anteisotridecanoyl-CoA; CDP-DG(a-13:0/a-13:0); CDP-DG(i-18:0/i-19:0); Coenzyme A; Cytidine monophosphate; Cytidine triphosphate; Dihydroxyacetone phosphate; Glycerol 3-phosphate; Hydrogen Ion; LysoPA(a-13:0/0:0); NAD; NADH; PA(a-13:0/a-13:0); PG(16:0/16:0); PGP(a-13:0/a-13:0); Phosphate; Pyrophosphate; Water

Reactions among these elements:
1. Dihydroxyacetone phosphate + NADH => Glycerol 3-phosphate + NAD; catalyst: Glycerol-3-phosphate dehydrogenase [NAD(+)], cytoplasmic (GPD1)
2. Anteisotridecanoyl-CoA + Glycerol 3-phosphate => Coenzyme A + LysoPA(a-13:0/0:0); catalyst: Glycerol-3-phosphate acyltransferase
3. LysoPA(a-13:0/0:0) + Anteisotridecanoyl-CoA => PA(a-13:0/a-13:0) + Coenzyme A; catalyst: 1-Acyl-sn-glycerol-3-phosphate acyltransferase epsilon
4. Cytidine triphosphate + PA(a-13:0/a-13:0) => Pyrophosphate + CDP-DG(a-13:0/a-13:0); catalyst: Phosphatidate cytidylyltransferase 2
5. CDP-DG(a-13:0/a-13:0) + Glycerol 3-phosphate => PGP(a-13:0/a-13:0) + Cytidine monophosphate; catalyst: CDP-diacylglycerol--glycerol-3-phosphate 3-phosphatidyltransferase, mitochondrial

References:
PMID 16305752, PMID 16276094, PMID 19393038